# Cardiolipin Biosynthesis CL(14:0/18:2(9Z,12Z)/18:1(9Z)/14:0) (PW765222)

Organism: Escherichia coli
Category: Metabolic

## Description
Phospholipids are membrane components in E. coli. The major phospholipids of E. coli are phosphatidylethanolamine, phosphatidylglycerol, and cardiolipin. All phospholipids contain sn-glycerol-3-phosphate esterified with fatty acids at the sn-1 and sn-2 positions. The reaction starts from a glycerone phosphate (dihydroxyacetone phosphate) produced in glycolysis. The glycerone phosphate is transformed into an sn-glycerol 3-phosphate (glycerol 3 phosphate) by NADPH-driven glycerol-3-phosphate dehydrogenase. sn-Glycerol 3-phosphate is transformed to a 1-acyl-sn-glycerol 3-phosphate (lysophosphatidic acid). This can be achieved by an sn-glycerol-3-phosphate acyltransferase that interacts either with a long-chain acyl-CoA or with an acyl-[acp]. The 1-acyl-sn-glycerol 3-phosphate is transformed into a 1,2-diacyl-sn-glycerol 3-phosphate (phosphatidic acid) through a 1-acylglycerol-3-phosphate O-acyltransferase. This compound is then converted into a CPD-diacylglycerol through a CTP phosphatidate cytididyltransferase. CPD-diacylglycerol can be transformed either into an L-1-phosphatidylserine or an L-1-phosphatidylglycerol-phosphate through a phosphatidylserine synthase or a phosphatidylglycerophosphate synthase, respectively. The L-1-phosphatidylserine transforms into L-1-phosphatidylethanolamine through a phosphatidylserine decarboxylase. On the other hand, L-1-phosphatidylglycerol-phosphate gets transformed into an L-1-phosphatidyl-glycerol through a phosphatidylglycerophosphatase. These 2 products combine to produce a cardiolipin and an ethanolamine. The L-1 phosphatidyl-glycerol can also interact with cardiolipin synthase resulting in a glycerol and a cardiolipin.

## References
PMID 26443744